Transport, extracellular in Streptococcus agalactiae LADL 90 503 (part 1 of 3)
Subsystem of AGORA2 Streptococcus agalactiae LADL 90 503, a genome-scale metabolic model of Streptococcus agalactiae LADL 90 503, version 2.01. It holds 458 reactions and 130 genes.

reaction | equation | compartment | EC | gene rule | PMID
Transport of D-Glucuronate (in),1-hydroxy S-ibuprofen-glucuronide | 1-hydroxy S-ibuprofen-glucuronide [extracellular space] → 1-hydroxy S-ibuprofen-glucuronide [cytosol] | several | - | 1266066.3.1411_58.peg | -
beta-glucuronidase reaction product export,1-hydroxy S-ibuprofen | 1-hydroxy S-ibuprofen [cytosol] → 1-hydroxy S-ibuprofen [extracellular space] | several | - | - | -
transport of D-Glucuronate 1-OH-midazolam-glucuronide | 1-OH-midazolam-glucuronide [extracellular space] → 1-OH-midazolam-glucuronide [cytosol] | several | - | 1266066.3.1411_58.peg | -
beta-glucuronidase reaction product export 1-OH-midazolam | 1-OH-midazolam [cytosol] → 1-OH-midazolam [extracellular space] | several | - | - | -
transport of D-Glucuronate 2-hydroxy-atorvastatin-acyl-glucuronide | 2-hydroxy-atorvastatin-acyl-glucuronide [extracellular space] → 2-hydroxy-atorvastatin-acyl-glucuronide [cytosol] | several | - | 1266066.3.1411_58.peg | -
beta-glucuronidase reaction product export 2-hydroxy-atorvastatin-acid / ortho-hydroxy-atorvastatin acid | 2-hydroxy-atorvastatin-acid / ortho-hydroxy-atorvastatin acid [cytosol] → 2-hydroxy-atorvastatin-acid / ortho-hydroxy-atorvastatin acid [extracellular space] | several | - | - | -
transport of D-Glucuronate 2-hydroxy-atorvastatin-lactone-glucuronide | 2-hydroxy-atorvastatin-lactone-glucuronide [extracellular space] → 2-hydroxy-atorvastatin-lactone-glucuronide [cytosol] | several | - | 1266066.3.1411_58.peg | -
beta-glucuronidase reaction product export 2-hydroxy-atorvastatin-lactone / ortho-hydroxy-atorvastatin lactone | 2-hydroxy-atorvastatin-lactone / ortho-hydroxy-atorvastatin lactone [cytosol] → 2-hydroxy-atorvastatin-lactone / ortho-hydroxy-atorvastatin lactone [extracellular space] | several | - | - | -
Transport of D-Glucuronate (in),2-hydroxy S-ibuprofen-glucuronide | 2-hydroxy S-ibuprofen-glucuronide [extracellular space] → 2-hydroxy S-ibuprofen-glucuronide [cytosol] | several | - | 1266066.3.1411_58.peg | -
beta-glucuronidase reaction product export,2-hydroxy-S-ibuprofen | 2-hydroxy-S-ibuprofen [cytosol] → 2-hydroxy-S-ibuprofen [extracellular space] | several | - | - | -
transport of D-Glucuronate 2-Hydroxy Carbamazepine Glucuronide | 2-Hydroxy Carbamazepine Glucuronide [extracellular space] → 2-Hydroxy Carbamazepine Glucuronide [cytosol] | several | - | 1266066.3.1411_58.peg | -
beta-glucuronidase reaction product export 2-Hydroxycarbamazepine | 2-Hydroxycarbamazepine [cytosol] → 2-Hydroxycarbamazepine [extracellular space] | several | - | - | -
transport of D-Glucuronate 2-Hydroxymetronidazole Glucuronide | 2-Hydroxymetronidazole Glucuronide [extracellular space] → 2-Hydroxymetronidazole Glucuronide [cytosol] | several | - | 1266066.3.1411_58.peg | -
beta-glucuronidase reaction product export 2-Hydroxymetronidazole | 2-Hydroxymetronidazole [cytosol] → 2-Hydroxymetronidazole [extracellular space] | several | - | - | -
Transport of D-Glucuronate (in),3-hydroxy S-ibuprofen-glucuronide | 3-hydroxy S-ibuprofen-glucuronide [extracellular space] → 3-hydroxy S-ibuprofen-glucuronide [cytosol] | several | - | 1266066.3.1411_58.peg | -
beta-glucuronidase reaction product export,3-hydroxy S-ibuprofen | 3-hydroxy S-ibuprofen [cytosol] → 3-hydroxy S-ibuprofen [extracellular space] | several | - | - | -
beta-glucuronidase reaction product export 3-methoxy-acetaminophen | 3-methoxy-acetaminophen [cytosol] → 3-methoxy-acetaminophen [extracellular space] | several | - | - | -
transport of D-Glucuronate 3-Hydroxy Carbamazepine Glucuronide | 3-Hydroxy Carbamazepine Glucuronide [extracellular space] → 3-Hydroxy Carbamazepine Glucuronide [cytosol] | several | - | 1266066.3.1411_58.peg | -
beta-glucuronidase reaction product export 3-Hydroxycarbamazepine | 3-Hydroxycarbamazepine [cytosol] → 3-Hydroxycarbamazepine [extracellular space] | several | - | - | -
transport of D-Glucuronate 3-Hydroxydesloratadine Glucuronide | 3-Hydroxydesloratadine Glucuronide [extracellular space] → 3-Hydroxydesloratadine Glucuronide [cytosol] | several | - | 1266066.3.1411_58.peg | -
beta-glucuronidase reaction product export 3-Hydroxydesloratadine | 3-Hydroxydesloratadine [cytosol] → 3-Hydroxydesloratadine [extracellular space] | several | - | - | -
transport of D-Glucuronate 3-Hydroxy N-Desethylamiodarone Glucuronide (3-Hydroxy_MDEA_Glc) (M15) | 3-Hydroxy N-Desethylamiodarone Glucuronide (3-Hydroxy_MDEA_Glc) (M15) [extracellular space] → 3-Hydroxy N-Desethylamiodarone Glucuronide (3-Hydroxy_MDEA_Glc) (M15) [cytosol] | several | - | 1266066.3.1411_58.peg | -
beta-glucuronidase reaction product export 3-Hydroxy N-Desethylamiodarone (3-Hydroxy_MDEA) (M8) | 3-Hydroxy N-Desethylamiodarone (3-Hydroxy_MDEA) (M8) [cytosol] → 3-Hydroxy N-Desethylamiodarone (3-Hydroxy_MDEA) (M8) [extracellular space] | several | - | - | -
transport of D-Glucuronate 3-Hydroxymorphinan O-Glucuronide | 3-Hydroxymorphinan O-Glucuronide [extracellular space] → 3-Hydroxymorphinan O-Glucuronide [cytosol] | several | - | 1266066.3.1411_58.peg | -
beta-glucuronidase reaction product export 3-Hydroxymorphinan | 3-Hydroxymorphinan [cytosol] → 3-Hydroxymorphinan [extracellular space] | several | - | - | -
transport of D-Glucuronate 4-Dehydroxytempol 1-O-Glucuronide | 4-Dehydroxytempol 1-O-Glucuronide [extracellular space] → 4-Dehydroxytempol 1-O-Glucuronide [cytosol] | several | - | 1266066.3.1411_58.peg | -
beta-glucuronidase reaction product export 4-Dehydroxytempol | 4-Dehydroxytempol [cytosol] → 4-Dehydroxytempol [extracellular space] | several | - | - | -
transport of D-Glucuronate 4-OH-midazolam-glucuronide | 4-OH-midazolam-glucuronide [extracellular space] → 4-OH-midazolam-glucuronide [cytosol] | several | - | 1266066.3.1411_58.peg | -
beta-glucuronidase reaction product export 4-OH-midazolam | 4-OH-midazolam [cytosol] → 4-OH-midazolam [extracellular space] | several | - | - | -
transport of D-Glucuronate 4-Hydroxydiclofenac Glucuronide | 4-Hydroxydiclofenac Glucuronide [extracellular space] → 4-Hydroxydiclofenac Glucuronide [cytosol] | several | - | 1266066.3.1411_58.peg | -
beta-glucuronidase reaction product export 4-Hydroxydiclofenac | 4-Hydroxydiclofenac [cytosol] → 4-Hydroxydiclofenac [extracellular space] | several | - | - | -
transport of D-Glucuronate 4-Hydroxybenzyl Ketoprofen Glucuronide | 4-Hydroxybenzyl Ketoprofen Glucuronide [extracellular space] → 4-Hydroxybenzyl Ketoprofen Glucuronide [cytosol] | several | - | 1266066.3.1411_58.peg | -
beta-glucuronidase reaction product export 4-Hydroxybenzyl Ketoprofen | 4-Hydroxybenzyl Ketoprofen [cytosol] → 4-Hydroxybenzyl Ketoprofen [extracellular space] | several | - | - | -
transport of D-Glucuronate 4-Hydroxy Levamisole Glucuronide | 4-Hydroxy Levamisole Glucuronide [extracellular space] → 4-Hydroxy Levamisole Glucuronide [cytosol] | several | - | 1266066.3.1411_58.peg | -
beta-glucuronidase reaction product export 4-Hydroxy Levamisole (M1) | 4-Hydroxy Levamisole (M1) [cytosol] → 4-Hydroxy Levamisole (M1) [extracellular space] | several | - | - | -
transport of D-Glucuronate 4-Hydroxymethamphetamine Glucuronide | 4-Hydroxymethamphetamine Glucuronide [extracellular space] → 4-Hydroxymethamphetamine Glucuronide [cytosol] | several | - | 1266066.3.1411_58.peg | -
beta-glucuronidase reaction product export 4-Hydroxymethamphetamine | 4-Hydroxymethamphetamine [cytosol] → 4-Hydroxymethamphetamine [extracellular space] | several | - | - | -
transport of D-Glucuronate 4-Hydroxypropranolol Glucuronide | 4-Hydroxypropranolol Glucuronide [extracellular space] → 4-Hydroxypropranolol Glucuronide [cytosol] | several | - | 1266066.3.1411_58.peg | -
beta-glucuronidase reaction product export 4-Hydroxypropanolol | 4-Hydroxypropanolol [cytosol] → 4-Hydroxypropanolol [extracellular space] | several | - | - | -
transport of D-Glucuronate 4-Hydroxy Triazolam Glucuronide | 4-Hydroxy Triazolam Glucuronide [extracellular space] → 4-Hydroxy Triazolam Glucuronide [cytosol] | several | - | 1266066.3.1411_58.peg | -
beta-glucuronidase reaction product export 4-Hydroxytriazolam | 4-Hydroxytriazolam [cytosol] → 4-Hydroxytriazolam [extracellular space] | several | - | - | -
transport of D-Glucuronate 4-Hydroxyvoriconazole Glucuronide | 4-Hydroxyvoriconazole Glucuronide [extracellular space] → 4-Hydroxyvoriconazole Glucuronide [cytosol] | several | - | 1266066.3.1411_58.peg | -
beta-glucuronidase reaction product export 4-Hydroxyvoriconazole | 4-Hydroxyvoriconazole [cytosol] → 4-Hydroxyvoriconazole [extracellular space] | several | - | - | -
transport of D-Glucuronate 5-hydroxy-fluvastatin-glucuronide | 5-hydroxy-fluvastatin-glucuronide [extracellular space] → 5-hydroxy-fluvastatin-glucuronide [cytosol] | several | - | 1266066.3.1411_58.peg | -
beta-glucuronidase reaction product export 5-hydroxy-fluvastatin | 5-hydroxy-fluvastatin [cytosol] → 5-hydroxy-fluvastatin [extracellular space] | several | - | - | -
transport of D-Glucuronate 5-Hydroxy-Sulfapyridine-O-Glucuronide | 5-Hydroxy-Sulfapyridine-O-Glucuronide [extracellular space] → 5-Hydroxy-Sulfapyridine-O-Glucuronide [cytosol] | several | - | 1266066.3.1411_58.peg | -
beta-glucuronidase reaction product export 5-Hydroxy-Sulfapyridine | 5-Hydroxy-Sulfapyridine [cytosol] → 5-Hydroxy-Sulfapyridine [extracellular space] | several | - | - | -
transport of D-Glucuronate 6-beta-OH-gliclazide-glucuronide | 6-beta-OH-gliclazide-glucuronide [extracellular space] → 6-beta-OH-gliclazide-glucuronide [cytosol] | several | - | 1266066.3.1411_58.peg | -
beta-glucuronidase reaction product export 6-beta-OH-gliclazide | 6-beta-OH-gliclazide [cytosol] → 6-beta-OH-gliclazide [extracellular space] | several | - | - | -
transport of D-Glucuronate 6-hydroxy-fluvastatin-glucuronide | 6-hydroxy-fluvastatin-glucuronide [extracellular space] → 6-hydroxy-fluvastatin-glucuronide [cytosol] | several | - | 1266066.3.1411_58.peg | -
beta-glucuronidase reaction product export 6-hydroxy-fluvastatin | 6-hydroxy-fluvastatin [cytosol] → 6-hydroxy-fluvastatin [extracellular space] | several | - | - | -
Transport of D-Glucuronate (in),7-beta-OH-gliclazide-glucuronide | 7-beta-OH-gliclazide-glucuronide [extracellular space] → 7-beta-OH-gliclazide-glucuronide [cytosol] | several | - | 1266066.3.1411_58.peg | -
beta-glucuronidase reaction product export,7-beta-OH-gliclazide | 7-beta-OH-gliclazide [cytosol] → 7-beta-OH-gliclazide [extracellular space] | several | - | - | -
transport of D-Glucuronate 7-hydroxy-Efavirenz Glucuronide | 7-hydroxy-Efavirenz Glucuronide [extracellular space] → 7-hydroxy-Efavirenz Glucuronide [cytosol] | several | - | 1266066.3.1411_58.peg | -
beta-glucuronidase reaction product export 7-hydroxy-Efavirenz | 7-hydroxy-Efavirenz [cytosol] → 7-hydroxy-Efavirenz [extracellular space] | several | - | - | -
transport of D-Glucuronate 8 14-Dihydroxyefavirenz Glucuronide | 8,14-Dihydroxyefavirenz Glucuronide [extracellular space] → 8,14-Dihydroxyefavirenz Glucuronide [cytosol] | several | - | 1266066.3.1411_58.peg | -
beta-glucuronidase reaction product export 8 14-Dihydroxyefavirenz | 8,14-Dihydroxyefavirenz [cytosol] → 8,14-Dihydroxyefavirenz [extracellular space] | several | - | - | -
transport of D-Glucuronate 8-hydroxy-Efavirenz Glucuronide | 8-hydroxy-Efavirenz Glucuronide [extracellular space] → 8-hydroxy-Efavirenz Glucuronide [cytosol] | several | - | 1266066.3.1411_58.peg | -
beta-glucuronidase reaction product export 8-hydroxy-Efavirenz | 8-hydroxy-Efavirenz [cytosol] → 8-hydroxy-Efavirenz [extracellular space] | several | - | - | -
Acetaldehyde Reversible Transport | Acetaldehyde [extracellular space] ⇌ Acetaldehyde [cytosol] | several | - | - | -
N-acetylglucosamine transport via proton symport irreversible | N-acetyl-D-glucosamine [extracellular space] + H+ [extracellular space] → N-acetyl-D-glucosamine [cytosol] + H+ [cytosol] | several | - | - | -
N-Acetyl-D-glucosamine transport via PEP:Pyr PTS | N-acetyl-D-glucosamine [extracellular space] + Phosphoenolpyruvate [cytosol] → N-acetyl-D-glucosamine 6-phosphate(2-) [cytosol] + Pyruvate [cytosol] | several | 2.7.1.69 | unknown genes and GBS90503_RS06430 | -
transport of D-Glucuronate Acetaminophen glucuronide | Acetaminophen glucuronide [extracellular space] → Acetaminophen glucuronide [cytosol] | several | - | 1266066.3.1411_58.peg | -
transport of D-Glucuronate Acetaminophen Glucuronide | Acetaminophen Glucuronide [extracellular space] → Acetaminophen Glucuronide [cytosol] | several | - | 1266066.3.1411_58.peg | -
beta-glucuronidase reaction product export Acetaminophen | acetaminophen/ paracetamol [cytosol] → acetaminophen/ paracetamol [extracellular space] | several | - | - | -
N-acetylneuraminic acid uptake via ABC transporter | N-acetylneuraminate [extracellular space] + ATP [cytosol] + H2O [cytosol] → N-acetylneuraminate [cytosol] + ADP [cytosol] + H+ [cytosol] + phosphate [cytosol] | several | - | - | -
R acetoin diffusion | (R)-Acetoin [extracellular space] ⇌ (R)-Acetoin [cytosol] | several | - | - | -
transport of D-Glucuronate Acetyl 4-Aminobenzoylglycine Glucuronide | Acetyl 4-Aminobenzoylglycine Glucuronide [extracellular space] → Acetyl 4-Aminobenzoylglycine Glucuronide [cytosol] | several | - | 1266066.3.1411_58.peg | -
beta-glucuronidase reaction product export Acetyl 4-Aminobenzoylglycine | Acetyl 4-Aminobenzoylglycine [cytosol] → Acetyl 4-Aminobenzoylglycine [extracellular space] | several | - | - | -
acetate transporter | Acetate [extracellular space] ⇌ Acetate [cytosol] | several | - | - | -
Adenosylcobalamin transport via ABC system | Adenosylcobalamin [extracellular space] + ATP [cytosol] + H2O [cytosol] → Adenosylcobalamin [cytosol] + ADP [cytosol] + H+ [cytosol] + phosphate [cytosol] | several | - | 1266066.3.1294_58.peg | -
L-alanyl-L-aspartate transport via ABC system | L-alanyl-L-aspartate [extracellular space] + ATP [cytosol] + H2O [cytosol] → ADP [cytosol] + L-alanyl-L-aspartate [cytosol] + H+ [cytosol] + phosphate [cytosol] | several | - | GBS90503_RS09050 or (GBS90503_RS05735 or GBS90503_RS09060) or (GBS90503_RS05740 or GBS90503_RS09055) or GBS90503_RS09070 | -
L-alanyl-L-glutamine transport via ABC system | L-alanyl-L-glutamine [extracellular space] + ATP [cytosol] + H2O [cytosol] → ADP [cytosol] + L-alanyl-L-glutamine [cytosol] + H+ [cytosol] + phosphate [cytosol] | several | - | GBS90503_RS09050 or (GBS90503_RS05735 or GBS90503_RS09060) or (GBS90503_RS05740 or GBS90503_RS09055) or GBS90503_RS09070 | -
L-alanyl-L-glutamate transport via ABC system | L-alanyl-L-glutamate [extracellular space] + ATP [cytosol] + H2O [cytosol] → ADP [cytosol] + L-alanyl-L-glutamate [cytosol] + H+ [cytosol] + phosphate [cytosol] | several | - | GBS90503_RS09050 or (GBS90503_RS09060 or GBS90503_RS05735) or (GBS90503_RS05740 or GBS90503_RS09055) or GBS90503_RS09070 | -
L-alanylglycine transport via ABC system | L-alanylglycine [extracellular space] + ATP [cytosol] + H2O [cytosol] → ADP [cytosol] + L-alanylglycine [cytosol] + H+ [cytosol] + phosphate [cytosol] | several | - | GBS90503_RS09050 or (GBS90503_RS09060 or GBS90503_RS05735) or (GBS90503_RS05740 or GBS90503_RS09055) or GBS90503_RS09070 | -
L-alanyl-L-histidine transport via ABC system | L-alanyl-L-histidine [extracellular space] + ATP [cytosol] + H2O [cytosol] → ADP [cytosol] + L-alanyl-L-histidine [cytosol] + H+ [cytosol] + phosphate [cytosol] | several | - | GBS90503_RS09050 or (GBS90503_RS09060 or GBS90503_RS05735) or (GBS90503_RS09055 or GBS90503_RS05740) or GBS90503_RS09070 | -
L-alanyl-L-leucine transport via ABC system | L-alanyl-L-leucine [extracellular space] + ATP [cytosol] + H2O [cytosol] → ADP [cytosol] + L-alanyl-L-leucine [cytosol] + H+ [cytosol] + phosphate [cytosol] | several | - | GBS90503_RS09050 or (GBS90503_RS09060 or GBS90503_RS05735) or (GBS90503_RS05740 or GBS90503_RS09055) or GBS90503_RS09070 | -
L-alanyl-L-threonine transport via ABC system | L-alanyl-L-threonine [extracellular space] + ATP [cytosol] + H2O [cytosol] → ADP [cytosol] + L-alanyl-L-threonine [cytosol] + H+ [cytosol] + phosphate [cytosol] | several | - | GBS90503_RS09050 or (GBS90503_RS09060 or GBS90503_RS05735) or (GBS90503_RS05740 or GBS90503_RS09055) or GBS90503_RS09070 | -
transport of D-Glucuronate 4-Hydroxyalprazolam Glucuronide | 4-Hydroxyalprazolam Glucuronide [extracellular space] → 4-Hydroxyalprazolam Glucuronide [cytosol] | several | - | 1266066.3.1411_58.peg | -
beta-glucuronidase reaction product export 4-Hydroxyalprazolam | 4-Hydroxyalprazolam [cytosol] → 4-Hydroxyalprazolam [extracellular space] | several | - | - | -
transport of D-Glucuronate Alpha-Hydroxyalprazolam Glucuronide | Alpha-Hydroxyalprazolam Glucuronide [extracellular space] → Alpha-Hydroxyalprazolam Glucuronide [cytosol] | several | - | 1266066.3.1411_58.peg | -
beta-glucuronidase reaction product export Alpha-Hydroxyalprazolam | Alpha-Hydroxyalprazolam [cytosol] → Alpha-Hydroxyalprazolam [extracellular space] | several | - | - | -
transport of D-Glucuronate Desmethylalfentanil Glucuronide (AM14 Glucuronide) | Desmethylalfentanil Glucuronide (AM14 Glucuronide) [extracellular space] → Desmethylalfentanil Glucuronide (AM14 Glucuronide) [cytosol] | several | - | 1266066.3.1411_58.peg | -
beta-glucuronidase reaction product export Desmethylalfentanil (AM14) | Desmethylalfentanil (AM14) [cytosol] → Desmethylalfentanil (AM14) [extracellular space] | several | - | - | -
beta-glucuronidase reaction product export AM1c (cyclosporine) | AM1c (cyclosporine) [cytosol] → AM1c (cyclosporine) [extracellular space] | several | - | - | -
transport of D-Glucuronate AM1c-glucuronide (cyclosporine) | AM1c-glucuronide (cyclosporine) [extracellular space] → AM1c-glucuronide (cyclosporine) [cytosol] | several | - | 1266066.3.1411_58.peg | -
transport of D-Glucuronate N-(4-Hydroxyphenyl)Propanamide Glucuronide (AM5 Glucuronide) | N-(4-Hydroxyphenyl)Propanamide Glucuronide (AM5 Glucuronide) [extracellular space] → N-(4-Hydroxyphenyl)Propanamide Glucuronide (AM5 Glucuronide) [cytosol] | several | - | 1266066.3.1411_58.peg | -
beta-glucuronidase reaction product export N-(4-Hydroxyphenyl)Propanamide (AM5) | N-(4-Hydroxyphenyl)Propanamide (AM5) [cytosol] → N-(4-Hydroxyphenyl)Propanamide (AM5) [extracellular space] | several | - | - | -
transport of D-Glucuronate Desmethylnoralfentanil Glucuronide (AM6 Glucuronide) | Desmethylnoralfentanil Glucuronide (AM6 Glucuronide) [extracellular space] → Desmethylnoralfentanil Glucuronide (AM6 Glucuronide) [cytosol] | several | - | 1266066.3.1411_58.peg | -
beta-glucuronidase reaction product export Desmethylnoralfentanil (AM6) | Desmethylnoralfentanil (AM6) [cytosol] → Desmethylnoralfentanil (AM6) [extracellular space] | several | - | - | -
transport of D-Glucuronate Carboxylamiodarone Glucuronide (M19) | Carboxylamiodarone Glucuronide (M19) [extracellular space] → Carboxylamiodarone Glucuronide (M19) [cytosol] | several | - | 1266066.3.1411_58.peg | -
beta-glucuronidase reaction product export Carboxylamiodarone (M12) | Carboxylamiodarone (M12) [cytosol] → Carboxylamiodarone (M12) [extracellular space] | several | - | - | -
transport of D-Glucuronate Amiodarone Glucuronide (M16) | Amiodarone Glucuronide (M16) [extracellular space] → Amiodarone Glucuronide (M16) [cytosol] | several | - | 1266066.3.1411_58.peg | -
beta-glucuronidase reaction product export Amiodarone | Amiodarone [cytosol] → Amiodarone [extracellular space] | several | - | - | -
transport of D-Glucuronate Amantadine M6 Glucuronide | Amantadine M6 Glucuronide [extracellular space] → Amantadine M6 Glucuronide [cytosol] | several | - | 1266066.3.1411_58.peg | -
beta-glucuronidase reaction product export Oxidation Product Of M3 M6 | Oxidation Product Of M3 M6 [cytosol] → Oxidation Product Of M3 M6 [extracellular space] | several | - | - | -
transport of D-Glucuronate 4-Aminobenzoylglycine Glucuronide | 4-Aminobenzoylglycine Glucuronide [extracellular space] → 4-Aminobenzoylglycine Glucuronide [cytosol] | several | - | 1266066.3.1411_58.peg | -
beta-glucuronidase reaction product export 4-Aminobenzoylglycine | 4-Aminobenzoylglycine [cytosol] → 4-Aminobenzoylglycine [extracellular space] | several | - | - | -
arbutin transport via PEP:Pyr PTS | Arbutin [extracellular space] + Phosphoenolpyruvate [cytosol] → Arbutin 6-phosphate [cytosol] + Pyruvate [cytosol] | several | - | (GBS90503_RS10755 or GBS90503_RS05235) and (GBS90503_RS05235 or GBS90503_RS10755) and GBS90503_RS06430 and (GBS90503_RS10755 or GBS90503_RS05235) and unknown gene | -
L-arabinose transport via ABC system | L-arabinose [extracellular space] + ATP [cytosol] + H2O [cytosol] → ADP [cytosol] + L-arabinose [cytosol] + H+ [cytosol] + phosphate [cytosol] | several | 3.6.3.17 | unknown genes and GBS90503_RS03790) or GBS90503_RS04625 | -
L-arginine transport via ABC system | L-arginine [extracellular space] + ATP [cytosol] + H2O [cytosol] → ADP [cytosol] + L-arginine [cytosol] + H+ [cytosol] + phosphate [cytosol] | several | 3.6.3.21 | 1266066.3.421_30.peg | -
Y+Lat2 Utilized Transport | L-arginine [extracellular space] + Ornithine [cytosol] ⇌ L-arginine [cytosol] + Ornithine [extracellular space] | several | - | 1266066.3.1828.peg or 1266066.3.1868.peg | -
L arginine transport in via proton symport | L-arginine [extracellular space] + H+ [extracellular space] → L-arginine [cytosol] + H+ [cytosol] | several | - | - | -
arsenobetaine transport in via ABC system | Arsenobetaine [extracellular space] + ATP [cytosol] + H2O [cytosol] → ADP [cytosol] + Arsenobetaine [cytosol] + H+ [cytosol] + phosphate [cytosol] | several | - | GBS90503_RS10540 and GBS90503_RS10540 and GBS90503_RS10535 | -
arsenobetaine transport in via proton symport | Arsenobetaine [extracellular space] + H+ [extracellular space] ⇌ Arsenobetaine [cytosol] + H+ [cytosol] | several | - | GBS90503_RS10155 | -
L-aspartate reversible transport via proton symport | L-aspartate [extracellular space] + H+ [extracellular space] ⇌ L-aspartate [cytosol] + H+ [cytosol] | several | - | - | -
beta-glucuronidase reaction product export atorvastatin-acid | atorvastatin-acid [cytosol] → atorvastatin-acid [extracellular space] | several | - | - | -
transport of D-Glucuronate atorvastatin-acyl-glucuronide / G2 | atorvastatin-acyl-glucuronide / G2 [extracellular space] → atorvastatin-acyl-glucuronide / G2 [cytosol] | several | - | 1266066.3.1411_58.peg | -
transport of D-Glucuronate atorvastatin-ether-glucuronide -G1 | atorvastatin-ether-glucuronide -G1 [extracellular space] → atorvastatin-ether-glucuronide -G1 [cytosol] | several | - | 1266066.3.1411_58.peg | -
transport of D-Glucuronate atorvastatin-lactone-ether-glucuronide / G3 | atorvastatin-lactone-ether-glucuronide / G3 [extracellular space] → atorvastatin-lactone-ether-glucuronide / G3 [cytosol] | several | - | 1266066.3.1411_58.peg | -
beta-glucuronidase reaction product export atorvastatin-lactone | atorvastatin-lactone [cytosol] → atorvastatin-lactone [extracellular space] | several | - | - | -
transport of D-Glucuronate Bis-(P-Hydroxy-Phenyl)-Pyridyl-2-Methane Glucuronide | Bis-(P-Hydroxy-Phenyl)-Pyridyl-2-Methane Glucuronide [extracellular space] → Bis-(P-Hydroxy-Phenyl)-Pyridyl-2-Methane Glucuronide [cytosol] | several | - | 1266066.3.1411_58.peg | -
beta-glucuronidase reaction product export (Bis-(P-Hydroxyphenyl)-Pyridyl-2-Methane | (Bis-(P-Hydroxyphenyl)-Pyridyl-2-Methane [cytosol] → (Bis-(P-Hydroxyphenyl)-Pyridyl-2-Methane [extracellular space] | several | - | - | -
beta-glucuronidase reaction product export BILR 355 | BILR 355 [cytosol] → BILR 355 [extracellular space] | several | - | - | -
transport of D-Glucuronate BILR M10 | BILR M10 [extracellular space] → BILR M10 [cytosol] | several | - | 1266066.3.1411_58.peg | -
transport of D-Glucuronate BILR M12 | BILR M12 [extracellular space] → BILR M12 [cytosol] | several | - | 1266066.3.1411_58.peg | -
beta-glucuronidase reaction product export BILR M14 | BILR M14 [cytosol] → BILR M14 [extracellular space] | several | - | - | -
transport of D-Glucuronate BILR M15 | BILR M15 [extracellular space] → BILR M15 [cytosol] | several | - | 1266066.3.1411_58.peg | -
transport of D-Glucuronate BILR M16 | BILR M16 [extracellular space] → BILR M16 [cytosol] | several | - | 1266066.3.1411_58.peg | -
beta-glucuronidase reaction product export BILR M7 | BILR M7 [cytosol] → BILR M7 [extracellular space] | several | - | - | -
transport of D-Glucuronate Bosentan Glucuronide | Bosentan Glucuronide [extracellular space] → Bosentan Glucuronide [cytosol] | several | - | 1266066.3.1411_58.peg | -
beta-glucuronidase reaction product export Bosentan | Bosentan [cytosol] → Bosentan [extracellular space] | several | - | - | -
Biotin transport via ABC system | ATP [cytosol] + Biotin [extracellular space] + H2O [cytosol] → ADP [cytosol] + Biotin [cytosol] + H+ [cytosol] + phosphate [cytosol] | several | - | 1266066.3.1462_16.peg or 1266066.3.325_16.peg | -
transport of D-Glucuronate Benzoic acid glucuronide | Benzoic Acid Glucuronide [extracellular space] → Benzoic Acid Glucuronide [cytosol] | several | - | 1266066.3.1411_58.peg | -
beta-glucuronidase reaction product export Benzoate | benzoate [cytosol] → benzoate [extracellular space] | several | - | - | -
Transport of D-Glucuronate (in),S-carboxy ibuprofen glucuronide | S-carboxy ibuprofen glucuronide [extracellular space] → S-carboxy ibuprofen glucuronide [cytosol] | several | - | 1266066.3.1411_58.peg | -
beta-glucuronidase reaction product export,S-carboxy ibuprofen | S-carboxy ibuprofen [cytosol] → S-carboxy ibuprofen [extracellular space] | several | - | - | -
Calcium transport via proton antiport, irreversible | calcium(2+) [extracellular space] + H+ [cytosol] → calcium(2+) [cytosol] + H+ [extracellular space] | several | - | - | -
transport of D-Glucuronate Carbamazepine Glucuronide | Carbamazepine Glucuronide [extracellular space] → Carbamazepine Glucuronide [cytosol] | several | - | 1266066.3.1411_58.peg | -
beta-glucuronidase reaction product export Carbamazepine | Carbamazepine [cytosol] → Carbamazepine [extracellular space] | several | - | - | -
transport of D-Glucuronate CD6168 Glucuronide | CD6168 Glucuronide [extracellular space] → CD6168 Glucuronide [cytosol] | several | - | 1266066.3.1411_58.peg | -
beta-glucuronidase reaction product export CD6168 | CD6168 [cytosol] → CD6168 [extracellular space] | several | - | - | -
cellobiose transport via PEPPyr PTS | cellobiose [extracellular space] + Phosphoenolpyruvate [cytosol] → 6-Phospho-beta-D-glucosyl-(1,4)-D-glucose [cytosol] + Pyruvate [cytosol] | several | - | (GBS90503_RS06830 and GBS90503_RS02320) or GBS90503_RS06825 | -
L-cysteinylglycine transport via ABC system | ATP [cytosol] + L-cysteinylglycine [extracellular space] + H2O [cytosol] → ADP [cytosol] + L-cysteinylglycine [cytosol] + H+ [cytosol] + phosphate [cytosol] | several | - | GBS90503_RS09050 or (GBS90503_RS09060 or GBS90503_RS05735) or (GBS90503_RS05740 or GBS90503_RS09055) or GBS90503_RS09070 | -
transport of D-Glucuronate Chloramphenicol 3-Glucuronide | Chloramphenicol 3-Glucuronide [extracellular space] → Chloramphenicol 3-Glucuronide [cytosol] | several | - | 1266066.3.1411_58.peg | -
beta-glucuronidase reaction product export Chloramphenicol | Chloramphenicol [cytosol] → Chloramphenicol [extracellular space] | several | - | - | -
choline transport via ABC system | ATP [cytosol] + Choline [extracellular space] + H2O [cytosol] → ADP [cytosol] + Choline [cytosol] + H+ [cytosol] + phosphate [cytosol] | several | - | GBS90503_RS04070 and GBS90503_RS04075 and GBS90503_RS04080 and GBS90503_RS04065 | -
Choline ABC transport | ATP [cytosol] + Choline sulfate [extracellular space] + H2O [cytosol] → ADP [cytosol] + Choline sulfate [cytosol] + H+ [cytosol] + phosphate [cytosol] | several | - | GBS90503_RS04070 and GBS90503_RS04075 and GBS90503_RS04080 and GBS90503_RS04065 | -
transport of D-Glucuronate Carboxycelecoxib Glucuronide | Carboxycelecoxib Glucuronide [extracellular space] → Carboxycelecoxib Glucuronide [cytosol] | several | - | 1266066.3.1411_58.peg | -
beta-glucuronidase reaction product export Carboxycelecoxib | Carboxycelecoxib [cytosol] → Carboxycelecoxib [extracellular space] | several | - | - | -
transport of D-Glucuronate Celecoxib Glucuronide | Celecoxib Glucuronide [extracellular space] → Celecoxib Glucuronide [cytosol] | several | - | 1266066.3.1411_58.peg | -
beta-glucuronidase reaction product export Celecoxib | Celecoxib [cytosol] → Celecoxib [extracellular space] | several | - | - | -
beta-glucuronidase reaction product export Clopidogrel Carboxylic Acid | Clopidogrel Carboxylic Acid [cytosol] → Clopidogrel Carboxylic Acid [extracellular space] | several | - | - | -
transport of D-Glucuronate Clopidogrel Acyl-Beta-D-Glucuronide | Clopidogrel Acyl-Beta-D-Glucuronide [extracellular space] → Clopidogrel Acyl-Beta-D-Glucuronide [cytosol] | several | - | 1266066.3.1411_58.peg | -
CO2 Transporter via Diffusion | CO2 [extracellular space] ⇌ CO2 [cytosol] | several | - | - | -
cobalt transport in/out via permease (no H+) | Co2+ [cytosol] ⇌ Co2+ [extracellular space] | several | - | GBS90503_RS08050 or GBS90503_RS07525 | -
L-carnitine transport via ABC system | ATP [cytosol] + L-Carnitine [extracellular space] + H2O [cytosol] → ADP [cytosol] + L-Carnitine [cytosol] + H+ [cytosol] + phosphate [cytosol] | several | - | GBS90503_RS04070 and GBS90503_RS04075 and GBS90503_RS04065 and GBS90503_RS04080 | -
beta-glucuronidase reaction product export cerivastatin-M1 | cerivastatin-M1 [cytosol] → cerivastatin-M1 [extracellular space] | several | - | - | -
beta-glucuronidase reaction product export cerivastatin-M23 | cerivastatin-M23 [cytosol] → cerivastatin-M23 [extracellular space] | several | - | - | -
Crotono-betaine ABC transport | ATP [cytosol] + crotonobetaine [extracellular space] + H2O [cytosol] → ADP [cytosol] + crotonobetaine [cytosol] + H+ [cytosol] + phosphate [cytosol] | several | - | GBS90503_RS10540 and GBS90503_RS10540 and GBS90503_RS10535 | -
transport of D-Glucuronate cerivastatin-M1-glucuronide | cerivastatin-M1-glucuronide [extracellular space] → cerivastatin-M1-glucuronide [cytosol] | several | - | 1266066.3.1411_58.peg | -
transport of D-Glucuronate cerivastatin-M23-glucuronide | cerivastatin-M23-glucuronide [extracellular space] → cerivastatin-M23-glucuronide [cytosol] | several | - | 1266066.3.1411_58.peg | -
L-cysteine transport via ABC system | ATP [cytosol] + L-cysteine [extracellular space] + H2O [cytosol] → ADP [cytosol] + L-cysteine [cytosol] + H+ [cytosol] + phosphate [cytosol] | several | 3.6.3.21 | 1266066.3.1369_19.peg or 1266066.3.1370_20.peg or 1266066.3.242_19.peg | -
transport of D-Glucuronate Deaminated Amiodarone Glucuronide (M14) | Deaminated Amiodarone Glucuronide (M14) [extracellular space] → Deaminated Amiodarone Glucuronide (M14) [cytosol] | several | - | 1266066.3.1411_58.peg | -